One subsystem of Lactobacillus casei KL1-Liu (Tjmoutinho/Lactobacillus), a genome-scale metabolic model of Lacticaseibacillus casei: 11 reactions and 18 genes.
The model file names no subsystems; reactions are grouped by the subsystem or pathway that their identifiers have in BiGG, VMH, KEGG or MetaCyc, so a group may be only a fragment of its pathway.

- ATP + Glucose-1-phosphate ⇌ PPi + ADPglucose in the cytosol. ATP:alpha-D-glucose-1-phosphate adenylyltransferase (EC 2.7.7.27), encoded by 1582_._26_._peg_._2272 and 1582_._26_._peg_._2273.
- Phosphate + TRHL ⇌ D-Glucose + beta-D-Glucose 1-phosphate in the cytosol. alpha,alpha-Trehalose:orthophosphate beta-D-glucosyltransferase (EC 2.4.1.64), encoded by 1582_._26_._peg_._1051.
- Phosphate + Maltose ⇌ D-Glucose + beta-D-Glucose 1-phosphate in the cytosol. Maltose:phosphate 1-beta-D-glucosyltransferase (EC 2.4.1.8), encoded by 1582_._26_._peg_._1051.
- H2O + Trehalose 6-phosphate ⇌ D-Glucose + D-glucose-6-phosphate in the cytosol. alpha,alpha-Trehalose-6-phosphate phosphoglucohydrolase (EC 3.2.1.122, 3.2.1.93), encoded by 1582_._26_._peg_._1999 or 1582_._26_._peg_._2838.
- H2O + Amylotriose ⇌ D-Glucose + Maltose in the cytosol. Maltodextrin glucosidase (maltotriose) (EC 2.4.1.8, 3.2.1.20), encoded by 1582_._26_._peg_._1046 or 1582_._26_._peg_._1048 or 1582_._26_._peg_._1049 or 1582_._26_._peg_._2594 or 1582_._26_._peg_._2624 or 1582_._26_._peg_._2675.
- H2O + Maltose → 2 D-Glucose in the cytosol. maltose glucohydrolase (EC 3.2.1.20), encoded by (1582_._26_._peg_._1046 or 1582_._26_._peg_._1048 or 1582_._26_._peg_._1049 or 1582_._26_._peg_._2594 or 1582_._26_._peg_._2624 or 1582_._26_._peg_._2675) or 1582_._26_._peg_._2836 or 1582_._26_._peg_._2662.
- beta-D-Glucose 1-phosphate ⇌ beta-D-Glucose 6-phosphate in the cytosol. beta-D-Glucose 1-phosphate 1,6-phosphomutase (EC 5.4.2.6), encoded by 1582_._26_._peg_._1052 or 1582_._26_._peg_._1052.
- H2O + CELB → 2 beta-D-Glucose in the cytosol. cellobiose glucohydrolase (EC 3.2.1.21), encoded by 1582_._26_._peg_._1292 or 1582_._26_._peg_._1381.
- H+ + Glucose-1-phosphate + 1,3-Bisphospho-D-glycerate ⇌ 3-Phosphoglycerate + alpha-D-glucose-1,6-biphosphate in the cytosol. 3-phospho-D-glyceroyl-phosphate:alpha-D-glucose-1-phosphate 6-phosphotransferase (EC 2.7.1.106), encoded by 1582_._26_._peg_._793.
- H2O + maltose-6-phosphate → D-Glucose + D-glucose-6-phosphate in the cytosol. Maltose-6'-phosphate 6-phosphoglucohydrolase (EC 3.2.1.122), encoded by 1582_._26_._peg_._2703.
- H2O + CELB → 2 D-Glucose in the cytosol. cellobiose glucohydrolase (EC 3.2.1.21, 3.2.1.74), encoded by 1582_._26_._peg_._1292 or 1582_._26_._peg_._1381.

Subsystem: Starch and sucrose metabolism